Arnold2014_fum2_Cntl_Loopless_Rmin (HAHerrmann/FluxSamplingCol0Fum2): transport
Organism: Arabidopsis thaliana
124 reactions.

reaction | equation | compartment | EC | gene rule | PMID
Tr_SO4: SO4 diffusion | Sulfate [cytosol] <=> Sulfate [chloroplast] | several | - | - | -
Tr_NO2: NO2 transporter | Nitrite [cytosol] => Nitrite [chloroplast] | several | - | - | -
Tr_NTT: Nucleotide transporter | Orthophosphate [chloroplast] + Adenosine diphosphate [chloroplast] + Adenosine triphosphate [cytosol] => Orthophosphate [cytosol] + Adenosine triphosphate [chloroplast] + Adenosine diphosphate [cytosol] | several | - | - | -
Tr_AAC: ADP/ATP carrier | Adenosine triphosphate [mitochondrion] + Orthophosphate [cytosol] + Adenosine diphosphate [cytosol] => Adenosine triphosphate [cytosol] + Adenosine diphosphate [mitochondrion] + Orthophosphate [mitochondrion] | several | - | - | -
Tr_BT11: Brittle1 protein transporter | Adenosine 5-phosphate [chloroplast] => Adenosine 5-phosphate [cytosol] | several | - | - | - Closed in the default model.
Tr_NDT1: NAD transporter | Adenosine 5-phosphate [chloroplast] + Nicotinamide adenine dinucleotide [cytosol] <=> Adenosine 5-phosphate [cytosol] + Nicotinamide adenine dinucleotide [chloroplast] | several | - | - | -
Tr_BT12: Brittle1 protein transporter | Adenosine diphosphate [chloroplast] => Adenosine diphosphate [cytosol] | several | - | - | - Closed in the default model.
Tr_BT13: Brittle1 protein transporter | Adenosine triphosphate [chloroplast] => Adenosine triphosphate [cytosol] | several | - | - | -
Tr_NDT2: NAD transporter | Nicotinamide adenine dinucleotide [cytosol] + Adenosine diphosphate [chloroplast] <=> Nicotinamide adenine dinucleotide [chloroplast] + Adenosine diphosphate [cytosol] | several | - | - | -
Tr_TPT1: TP/Pi translocator | 3-Phosphoglycerate [chloroplast] + Orthophosphate [cytosol] => 3-Phosphoglycerate [cytosol] + Orthophosphate [chloroplast] | several | - | - | -
Tr_TPT2: TP/Pi translocator | Orthophosphate [cytosol] + Glyceraldehyde 3-phosphate [chloroplast] => Orthophosphate [chloroplast] + Glyceraldehyde 3-phosphate [cytosol] | several | - | - | -
Tr_TPT3: TP/Pi translocator | Dihydroxyacetone phosphate [chloroplast] + Orthophosphate [cytosol] => Dihydroxyacetone phosphate [cytosol] + Orthophosphate [chloroplast] | several | - | - | - Closed in the default model.
Tr_PPT: PEP/Pi translocator | Orthophosphate [chloroplast] + Phosphoenolpyruvate [cytosol] => Phosphoenolpyruvate [chloroplast] + Orthophosphate [cytosol] | several | - | - | - Closed in the default model.
Tr_GCA1: GCA/GCEA shuffle | Glycolate [chloroplast] => Glycolate [cytosol] | several | - | - | -
Tr_GCA2: GCA diffusion | Glycolate [cytosol] <=> Glycolate [peroxisome] | several | - | - | -
Tr_GCEA1: GCA/GCEA shuffle | Glycerate [cytosol] => Glycerate [chloroplast] | several | - | - | - Closed in the default model.
Tr_GPT1: G6P exporter | Orthophosphate [chloroplast] + Glucose 6-phosphate [cytosol] => Glucose 6-phosphate [chloroplast] + Orthophosphate [cytosol] | several | - | - | - Closed in the default model.
Tr_pGlc: Glc transporter | Glucose [chloroplast] => Glucose [cytosol] | several | - | - | - Closed in the default model.
Tr_Mex1: Mas exporter | Maltose [chloroplast] => Maltose [cytosol] | several | - | - | - Closed in the default model.
Tr_PLT5: Polyol transporter 5 | Ribose [cytosol] => Ribose [chloroplast] | several | - | - | -
Tr_DIC2: Dicarboxylate carrier | Succinate [cytosol] + Orthophosphate [mitochondrion] => Succinate [mitochondrion] + Orthophosphate [cytosol] | several | - | - | - Closed in the default model.
Tr_DTC4A: Di-/ri-carboxylate carrier | Succinate [cytosol] + Citrate [mitochondrion] <=> Succinate [mitochondrion] + Citrate [cytosol] | several | - | - | -
Tr_DTC2A: Di-/ri-carboxylate carrier | Citrate [mitochondrion] + Malate [cytosol] <=> Malate [mitochondrion] + Citrate [cytosol] | several | - | - | -
Tr_DTC3A: Di-/ri-carboxylate carrier | Oxaloacetate [cytosol] + Citrate [mitochondrion] <=> Oxaloacetate [mitochondrion] + Citrate [cytosol] | several | - | - | -
Tr_DTC4B: Di-/ri-carboxylate carrier | Isocitrate [mitochondrion] + Succinate [cytosol] <=> Succinate [mitochondrion] + Isocitrate [cytosol] | several | - | - | -
Tr_DTC1A: Di-/ri-carboxylate carrier | alpha-Ketoglutarate, 2-Oxoglutarate [cytosol] + Citrate [mitochondrion] => alpha-Ketoglutarate, 2-Oxoglutarate [mitochondrion] + Citrate [cytosol] | several | - | - | - Closed in the default model.
Tr_DTC1B: Di-/ri-carboxylate carrier | alpha-Ketoglutarate, 2-Oxoglutarate [cytosol] + Isocitrate [mitochondrion] => alpha-Ketoglutarate, 2-Oxoglutarate [mitochondrion] + Isocitrate [cytosol] | several | - | - | - Closed in the default model.
Tr_DTC1C: Di-/ri-carboxylate carrier | cis-Aconitate [mitochondrion] + alpha-Ketoglutarate, 2-Oxoglutarate [cytosol] => alpha-Ketoglutarate, 2-Oxoglutarate [mitochondrion] + cis-Aconitate [cytosol] | several | - | - | - Closed in the default model.
Tr_DTC3B: Di-/ri-carboxylate carrier | Oxaloacetate [cytosol] + Isocitrate [mitochondrion] => Oxaloacetate [mitochondrion] + Isocitrate [cytosol] | several | - | - | - Closed in the default model.
Tr_DTC3C: Di-/ri-carboxylate carrier | Oxaloacetate [cytosol] + cis-Aconitate [mitochondrion] => Oxaloacetate [mitochondrion] + cis-Aconitate [cytosol] | several | - | - | - Closed in the default model.
Tr_DTC4C: Di-/ri-carboxylate carrier | cis-Aconitate [mitochondrion] + Succinate [cytosol] => Succinate [mitochondrion] + cis-Aconitate [cytosol] | several | - | - | - Closed in the default model.
Tr_SFC: SCA/Fum carrier | Succinate [cytosol] + Fumarate [mitochondrion] => Succinate [mitochondrion] + Fumarate [cytosol] | several | - | - | - Closed in the default model.
Tr_BAT15: B0,+-type amino acid transporter 1 | GABA, 4-Aminobutyrate [cytosol] <=> GABA, 4-Aminobutyrate [mitochondrion] | several | - | - | -
Tr_ProU: Pro uniporter | Proline [cytosol] => Proline [mitochondrion] | several | - | - | -
Tr_P5C1: P5C exporter | 1-Pyrroline-5-carboxylate [chloroplast] => 1-Pyrroline-5-carboxylate [cytosol] | several | - | - | -
Tr_P5C2: P5C exporter | 1-Pyrroline-5-carboxylate [mitochondrion] => 1-Pyrroline-5-carboxylate [cytosol] | several | - | - | -
Tr_Fum: Fum exporter | Fumarate [chloroplast] => Fumarate [cytosol] | several | - | - | - Closed in the default model.
Tr_HCys: H-Cys exporter | Homocysteine [chloroplast] => Homocysteine [cytosol] | several | - | - | -
Tr_orO: orO exporter | Orotate [mitochondrion] => Orotate [cytosol] | several | - | - | -
Tr_DHO1: DHO shuffle | Dihydroorotate [chloroplast] => Dihydroorotate [cytosol] | several | - | - | -
Tr_DHO2: DHO shuffle | Dihydroorotate [cytosol] => Dihydroorotate [mitochondrion] | several | - | - | -
Tr_O2h: O2 diffusion | O2, oxygen [cytosol] <=> O2, oxygen [chloroplast] | several | - | - | -
Tr_O2m: O2 diffusion | O2, oxygen [cytosol] <=> O2, oxygen [mitochondrion] | several | - | - | -
Tr_O2p: O2 diffusion | O2, oxygen [cytosol] <=> O2, oxygen [peroxisome] | several | - | - | -
Tr_CO2h: CO2 diffusion | CO2, carbon dioxide [cytosol] <=> CO2, carbon dioxide [chloroplast] | several | - | - | -
Tr_CO2m: CO2 diffusion | CO2, carbon dioxide [cytosol] <=> CO2, carbon dioxide [mitochondrion] | several | - | - | -
Tr_H2Oh: H2O diffusion | H2O, water [cytosol] <=> H2O, water [chloroplast] | several | - | - | -
Tr_H2Om: H2O diffusion | H2O, water [cytosol] <=> H2O, water [mitochondrion] | several | - | - | -
Tr_H2Op: H2O diffusion | H2O, water [cytosol] => H2O, water [peroxisome] | several | - | - | - Closed in the default model.
Tr_Hp: Proton diffusion | H+, proton [cytosol] => H+, proton [peroxisome] | several | - | - | - Closed in the default model.
Tr_NH41: NH4 diffusion | Ammonia [cytosol] <=> Ammonia [chloroplast] | several | - | - | -
Tr_NH42: NH4 diffusion | Ammonia [cytosol] <=> Ammonia [mitochondrion] | several | - | - | -
Tr_H2S1: H2S diffusion | Hydrogen sulfide [cytosol] <=> Hydrogen sulfide [chloroplast] | several | - | - | -
Tr_H2S2: H2S diffusion | Hydrogen sulfide [cytosol] <=> Hydrogen sulfide [mitochondrion] | several | - | - | -
Tr_AC1: AC diffusion | Acetate [cytosol] <=> Acetate [chloroplast] | several | - | - | -
Tr_AC2: AC diffusion | Acetate [cytosol] <=> Acetate [mitochondrion] | several | - | - | -
Tr_Pyr1: Pyr diffusion | Pyruvate [cytosol] <=> Pyruvate [chloroplast] | several | - | - | -
Tr_Pyr2: Pyr diffusion | Pyruvate [cytosol] => Pyruvate [mitochondrion] | several | - | - | -
Tr_Pyr3: Pyr diffusion | Pyruvate [cytosol] <=> Pyruvate [peroxisome] | several | - | - | -
Tr_GCEA2: GCEA diffusion | Glycerate [cytosol] => Glycerate [peroxisome] | several | - | - | - Closed in the default model.
Tr_OAA: OAA diffusion | Oxaloacetate [cytosol] <=> Oxaloacetate [peroxisome] | several | - | - | -
Tr_KG: KG diffusion | alpha-Ketoglutarate, 2-Oxoglutarate [cytosol] => alpha-Ketoglutarate, 2-Oxoglutarate [peroxisome] | several | - | - | - Closed in the default model.
Tr_Asn1: Asn diffusion | Asparagine [cytosol] => H+, proton [peroxisome] + Asparagine [peroxisome] | several | - | - | - Closed in the default model.
Tr_Asp: Asp diffusion | Aspartate [cytosol] <=> Aspartate [peroxisome] | several | - | - | -
Tr_Cys: Cys diffusion | Cysteine [cytosol] => Cysteine [peroxisome] | several | - | - | - Closed in the default model.
Tr_Gln: Gln diffusion | Glutamine [cytosol] => Glutamine [peroxisome] + H+, proton [peroxisome] | several | - | - | - Closed in the default model.
Tr_Gly: Gly diffusion | Glycine [cytosol] <=> Glycine [peroxisome] | several | - | - | -
Tr_Met1: Met diffusion | Methionine [cytosol] => Methionine [peroxisome] | several | - | - | - Closed in the default model.
Tr_Pro1: Pro diffusion | Proline [cytosol] => Proline [peroxisome] | several | - | - | - Closed in the default model.
Tr_Ala2: Ala exporter | Alanine [chloroplast] => Alanine [cytosol] | several | - | - | - Closed in the default model.
Tr_BAT11: B0,+-type amino acid transporter 1 | Alanine [cytosol] <=> Alanine [mitochondrion] | several | - | - | -
Tr_Ala1: Ala diffusion | Alanine [cytosol] <=> Alanine [peroxisome] | several | - | - | -
Tr_Arg2: Arg exporter | Arginine [chloroplast] => Arginine [cytosol] | several | - | - | -
Tr_BAT12: B0,+-type amino acid transporter 1 | Arginine [cytosol] <=> Arginine [mitochondrion] | several | - | - | -
Tr_BAC1: Basic amino acid carriers | Arginine [cytosol] + Histidine [mitochondrion] => Arginine [mitochondrion] + Histidine [cytosol] | several | - | - | - Closed in the default model.
Tr_His1: His diffusion | Histidine [cytosol] => Histidine [peroxisome] | several | - | - | - Closed in the default model.
Tr_His3: His importer | Histidine [cytosol] => Histidine [mitochondrion] | several | - | - | - Closed in the default model.
Tr_BAC2: Basic amino acid carriers | Arginine [cytosol] + Lysine [mitochondrion] => Lysine [cytosol] + Arginine [mitochondrion] | several | - | - | - Closed in the default model.
Tr_BAT14: B0,+-type amino acid transporter 1 | Lysine [cytosol] => Lysine [mitochondrion] | several | - | - | - Closed in the default model.
Tr_Lys1: Lys diffusion | Lysine [cytosol] => Lysine [peroxisome] | several | - | - | - Closed in the default model.
Tr_Arg1: Arg diffusion | Arginine [cytosol] => Arginine [peroxisome] | several | - | - | - Closed in the default model.
Tr_Asn2: Asn importer | Asparagine [cytosol] => H+, proton [chloroplast] + Asparagine [chloroplast] | several | - | - | - Closed in the default model.
Tr_PRPP: PRPP exporter | 5-Phosphoribosyl 1-pyrophosphate [chloroplast] + H+, proton [chloroplast] => 5-Phosphoribosyl 1-pyrophosphate [cytosol] | several | - | - | -
Tr_Asn3: Asn importer | Asparagine [cytosol] => Asparagine [mitochondrion] | several | - | - | - Closed in the default model.
Tr_His2: His exporter | Histidine [chloroplast] => Histidine [cytosol] | several | - | - | - Closed in the default model.
Tr_Ile2: Ile exporter | Isoleucine [chloroplast] => Isoleucine [cytosol] | several | - | - | - Closed in the default model.
Tr_Ile1: Ile diffusion | Isoleucine [cytosol] => Isoleucine [peroxisome] | several | - | - | - Closed in the default model.
Tr_Ile3: Ile importer | Isoleucine [cytosol] => Isoleucine [mitochondrion] | several | - | - | - Closed in the default model.
Tr_Leu2: Leu exporter | Leucine [chloroplast] => Leucine [cytosol] | several | - | - | - Closed in the default model.
Tr_Leu1: Leu diffusion | Leucine [cytosol] => Leucine [peroxisome] | several | - | - | - Closed in the default model.
Tr_Leu3: Leu importer | Leucine [cytosol] => Leucine [mitochondrion] | several | - | - | - Closed in the default model.
Tr_Lys2: Lys exporter | Lysine [chloroplast] => Lysine [cytosol] | several | - | - | - Closed in the default model.
Tr_Met2: Met importer | Methionine [cytosol] => Methionine [chloroplast] | several | - | - | - Closed in the default model.
Tr_Met3: Met importer | Methionine [cytosol] => Methionine [mitochondrion] | several | - | - | - Closed in the default model.
Tr_Phe2: Phe exporter | Phenylalanine [chloroplast] => Phenylalanine [cytosol] | several | - | - | - Closed in the default model.
Tr_Phe1: Phe diffusion | Phenylalanine [cytosol] => Phenylalanine [peroxisome] | several | - | - | - Closed in the default model.
Tr_Phe3: Phe importer | Phenylalanine [cytosol] => Phenylalanine [mitochondrion] | several | - | - | - Closed in the default model.
Tr_Pro2: Pro importer | Proline [cytosol] => Proline [chloroplast] | several | - | - | - Closed in the default model.
Tr_Ser2: Ser exporter | Serine [chloroplast] => Serine [cytosol] | several | - | - | - Closed in the default model.
Tr_Ser1: Ser diffusion | Serine [cytosol] => Serine [peroxisome] | several | - | - | - Closed in the default model.
Tr_Ser3: Ser importer | Serine [cytosol] => Serine [mitochondrion] | several | - | - | -
Tr_GlySer: Gly/Ser shuffle | Glycine [cytosol] + Serine [mitochondrion] => Serine [cytosol] + Glycine [mitochondrion] | several | - | - | -
Tr_Thr2: Thr exporter | Threonine [chloroplast] => Threonine [cytosol] | several | - | - | -
Tr_Thr1: Thr diffusion | Threonine [cytosol] => Threonine [peroxisome] | several | - | - | - Closed in the default model.
Tr_Thr3: Thr importer | Threonine [cytosol] => Threonine [mitochondrion] | several | - | - | - Closed in the default model.
Tr_Trp2: Trp exporter | Tryptophan [chloroplast] => Tryptophan [cytosol] | several | - | - | - Closed in the default model.
Tr_Trp1: Trp diffusion | Tryptophan [cytosol] => Tryptophan [peroxisome] | several | - | - | - Closed in the default model.
Tr_Trp3: Trp importer | Tryptophan [cytosol] => Tryptophan [mitochondrion] | several | - | - | - Closed in the default model.
Tr_Tyr2: Tyr exporter | Tyrosine [chloroplast] => Tyrosine [cytosol] | several | - | - | - Closed in the default model.
Tr_Tyr1: Tyr diffusion | Tyrosine [cytosol] => Tyrosine [peroxisome] | several | - | - | - Closed in the default model.
Tr_Tyr3: Tyr importer | Tyrosine [cytosol] => Tyrosine [mitochondrion] | several | - | - | - Closed in the default model.
Tr_Val2: Val exporter | Valine [chloroplast] => Valine [cytosol] | several | - | - | - Closed in the default model.
Tr_Val1: Val diffusion | Valine [cytosol] => Valine [peroxisome] | several | - | - | - Closed in the default model.
Tr_Val3: Val importer | Valine [cytosol] => Valine [mitochondrion] | several | - | - | - Closed in the default model.
Tr_DIC1: Dicarboxylate carrier | Malate [cytosol] + Orthophosphate [mitochondrion] => Malate [mitochondrion] + Orthophosphate [cytosol] | several | - | - | - Closed in the default model.
Tr_DIT1: Dicarboxylate transporter | Malate [chloroplast] + alpha-Ketoglutarate, 2-Oxoglutarate [cytosol] => alpha-Ketoglutarate, 2-Oxoglutarate [chloroplast] + Malate [cytosol] | several | - | - | - Closed in the default model.
Tr_DIT2: Dicarboxylate transporter | Glutamate [chloroplast] + Malate [cytosol] => Malate [chloroplast] + Glutamate [cytosol] | several | - | - | - Closed in the default model.
Tr_BAT13: B0,+-type amino acid transporter 1 | Glutamate [cytosol] => Glutamate [mitochondrion] | several | - | - | - Closed in the default model.
Tr_ProA: Pro/Glu antiporter | Glutamate [mitochondrion] + Proline [cytosol] => Glutamate [cytosol] + Proline [mitochondrion] | several | - | - | -
Tr_Glu1: Glu diffusion | Glutamate [cytosol] => Glutamate [peroxisome] | several | - | - | - Closed in the default model.
Tr_Glu2: Glu importer | Glutamate [cytosol] => Glutamate [chloroplast] | several | - | - | -
Tr_DTC2B: Di-/ri-carboxylate carrier | Isocitrate [mitochondrion] + Malate [cytosol] => Malate [mitochondrion] + Isocitrate [cytosol] | several | - | - | - Closed in the default model.
Tr_DTC2C: Di-/ri-carboxylate carrier | cis-Aconitate [mitochondrion] + Malate [cytosol] => Malate [mitochondrion] + cis-Aconitate [cytosol] | several | - | - | - Closed in the default model.
Tr_Mal: Mal diffusion | Malate [cytosol] => Malate [peroxisome] | several | - | - | - Closed in the default model.